AGORA 1.03 Clostridium saccharoperbutylacetonicum N1-4(HMT): Lipopolysaccharide biosynthesis
Organism: Clostridium saccharoperbutylacetonicum N1-4(HMT)
4 reactions and 8 genes.

1. Glucosyltransferase IV, reversible
   phosphate + Sucrose <-> D-Fructose + D-Glucose 1-phosphate  (cytosol)
   Genes: g.32397.CDS.1750 or g.32397.CDS.5271

2. 3-deoxy-manno-octulosonate-8-phosphatase, EC 3.1.3.45
   H2O + 3-Deoxy-D-manno-octulosonate 8-phosphate -> 3-Deoxy-D-manno-2-octulosonate + phosphate  (cytosol)
   Genes: g.32397.CDS.4621

3. 3-deoxy-manno-octulosonate cytidylyltransferase, EC 2.7.7.38
   CTP + 3-Deoxy-D-manno-2-octulosonate -> CMP-3-deoxy-D-manno-octulosonate + Diphosphate  (cytosol)
   Genes: g.32397.CDS.1461

4. dTDP-4-dehydrorhamnose reductase, reversible
   dTDP-4-dehydro-6-deoxy-L-mannose(2-) + H+ + NADPH <-> dTDP-L-rhamnose + NADP+  (cytosol)
   Genes: (g.32397.CDS.5043 or g.32397.CDS.942 or g.32397.CDS.1775 or g.32397.CDS.2137) or (g.32397.CDS.5043 or g.32397.CDS.942 or g.32397.CDS.1775 or g.32397.CDS.2137)

Genes: g.32397.CDS.1750, g.32397.CDS.5271, g.32397.CDS.1461, g.32397.CDS.4621, g.32397.CDS.5043, g.32397.CDS.942, g.32397.CDS.1775, g.32397.CDS.2137